Starch and sucrose metabolism - Paraburkholderia sp. 22B1P
KEGG pathway pazz00500
Organism: Paraburkholderia sp. 22B1P (Prokaryotes > Bacteria > Betaproteobacteria > Paraburkholderia)
The steps and any description are KEGG's general ones. This genome's genes are matched to them by orthology.
Only part of this genome's gene assignments is listed here.
Class: Metabolism > Carbohydrate metabolism

## Trehalose biosynthesis, D-glucose-1P => trehalose (module M00565, complete in this genome)
(1) D-Glucose 1-phosphate => ADP-glucose. ATP + D-Glucose 1-phosphate <=> Diphosphate + ADP-glucose (R00948, EC 2.7.7.27). Catalysed by glucose-1-phosphate adenylyltransferase: glgC (PBP221_20870).
(2) ADP-glucose => Amylose. ADP-glucose + Amylose <=> ADP + Amylose (R02421, EC 2.4.1.21). Catalysed by starch synthase: glgA (PBP221_20880), glgA (PBP221_46850).
(3) Amylose <=> Starch (R02110, EC 2.4.1.18). Catalysed by 1,4-alpha-glucan branching enzyme: glgB (PBP221_36100).
(4) Starch => Maltodextrin. Starch + n H2O <=> (n+1) Maltodextrin (R11261, EC 3.2.1.68). Catalysed by isoamylase: glgX (PBP221_36090), glgX (PBP221_46860).
(5) Maltodextrin <=> 1-alpha-D-[(1->4)-alpha-D-Glucosyl](n-1)-alpha-D-glucopyranoside (R01824, EC 5.4.99.15). Catalysed by (1->4)-alpha-D-glucan 1-alpha-D-glucosylmutase: treY (PBP221_36060).
(6) 1-alpha-D-[(1->4)-alpha-D-Glucosyl](n-1)-alpha-D-glucopyranoside => alpha,alpha-Trehalose. 1-alpha-D-[(1->4)-alpha-D-Glucosyl](n-1)-alpha-D-glucopyranoside + H2O <=> alpha,alpha-Trehalose + Maltodextrin (R11256, EC 3.2.1.141). Catalysed by maltooligosyltrehalose trehalohydrolase: treZ (PBP221_36080).

## Glycogen degradation, glycogen => glucose-6P (module M00855, partly present)
(1) Starch => D-Glucose 1-phosphate. Starch + Orthophosphate <=> Amylose + D-Glucose 1-phosphate (R02111, EC 2.4.1.1). Catalysed by glycogen phosphorylase: PBP221_40740, PBP221_51980; 4-alpha-glucanotransferase: malQ (PBP221_36070).
(2) D-Glucose 1-phosphate <=> D-Glucose 6-phosphate (R08639, EC 5.4.2.2). Catalysed by phosphomannomutase / phosphoglucomutase: PBP221_24850.

## Further reactions
* D-Glucose 1-phosphate => UDP-glucose. UTP + D-Glucose 1-phosphate <=> Diphosphate + UDP-glucose (R00289, EC 2.7.7.9). Catalysed by UTP--glucose-1-phosphate uridylyltransferase: galU (PBP221_10050), galU (PBP221_16210), galU (PBP221_26560), PBP221_84910.
* D-Glucose 1-phosphate => CDP-glucose. CTP + D-Glucose 1-phosphate <=> Diphosphate + CDP-glucose (R00956, EC 2.7.7.33). Catalysed by glucose-1-phosphate cytidylyltransferase: rfbF (PBP221_25100).
* D-Glucose => D-Glucose 6-phosphate. ATP + D-Glucose <=> ADP + D-Glucose 6-phosphate (R00299, EC 2.7.1.2). Catalysed by glucokinase: PBP221_06770.
* alpha,alpha-Trehalose => D-Glucose. alpha,alpha-Trehalose + H2O <=> 2 D-Glucose (R00010, EC 3.2.1.28). Catalysed by alpha,alpha-trehalase: treA (PBP221_47630), treF (PBP221_59960).
* D-Glucose 6-phosphate <=> D-Fructose 6-phosphate (R00771, EC 5.3.1.9). Catalysed by glucose-6-phosphate isomerase: pgi (PBP221_16810).
* UDP-glucose + D-Glucose 6-phosphate => alpha,alpha'-Trehalose 6-phosphate. UDP-glucose + alpha-D-Glucose 6-phosphate <=> UDP + alpha,alpha'-Trehalose 6-phosphate (R02737, EC 2.4.1.15). Catalysed by trehalose 6-phosphate synthase: otsA (PBP221_09250), otsA (PBP221_16500), otsA (PBP221_23620).
* alpha,alpha'-Trehalose 6-phosphate => alpha,alpha-Trehalose. alpha,alpha'-Trehalose 6-phosphate + H2O <=> alpha,alpha-Trehalose + Orthophosphate (R02778, EC 3.1.3.12). Catalysed by trehalose 6-phosphate phosphatase: otsB (PBP221_09240).
* alpha-Maltose 1-phosphate => Amylose. alpha-Maltose 1-phosphate + Amylose(n) <=> Orthophosphate + Amylose(n+2) (R09994, EC 2.4.99.16). Catalysed by starch synthase (maltosyl-transferring): PBP221_36120.
* Cellobiose => D-Glucose. Cellobiose + H2O <=> 2 D-Glucose (R00306, EC 3.2.1.21). Catalysed by beta-glucosidase: PBP221_45720.
* Cellodextrin => Cellobiose + D-Glucose. Cellodextrin + (n-2) H2O <=> (n-2) D-Glucose + Cellobiose (R02887, EC 3.2.1.21). Catalysed by beta-glucosidase: PBP221_45720.
* Starch <=> Dextrin + Maltose (R02112, EC 3.2.1.1). Catalysed by maltose alpha-D-glucosyltransferase / alpha-amylase: treS (PBP221_36110), PBP221_77480.
* Maltose => D-Glucose. Maltose + H2O <=> 2 D-Glucose (R00028, EC 3.2.1.20). Catalysed by alpha-glucosidase: PBP221_44100, PBP221_77470.
* Maltose <=> alpha,alpha-Trehalose (R01557, EC 5.4.99.16). Catalysed by maltose alpha-D-glucosyltransferase / alpha-amylase: treS, PBP221_77480.
* Maltose => D-Glucose + Amylose. Amylose + n D-Glucose <=> n Maltose (R05196, EC 2.4.1.25). Catalysed by 4-alpha-glucanotransferase: malQ.
* Maltodextrin => Maltose. Maltodextrin + H2O <=> Maltose (R11262, EC 3.2.1.1). Catalysed by maltose alpha-D-glucosyltransferase / alpha-amylase: treS, PBP221_77480.
* Sucrose => D-Glucose + D-Fructose. Sucrose + H2O <=> D-Fructose + D-Glucose (R00801, EC 3.2.1.20). Catalysed by alpha-glucosidase: PBP221_44100, PBP221_77470.
* D-Fructose => D-Fructose 6-phosphate. ATP + D-Fructose <=> ADP + D-Fructose 6-phosphate (R00760, EC 2.7.1.4). Catalysed by fructokinase: PBP221_01820, PBP221_85650.
* UDP-glucose => Cellulose. UDP-glucose + Cellulose <=> UDP + Cellulose (R02889, EC 2.4.1.12). Catalysed by cellulose synthase (UDP-forming): bcsA (PBP221_43560).
* beta-D-Glucoside => D-Glucose. beta-D-Glucoside + H2O <=> D-Glucose + ROH (R03527, EC 3.2.1.21). Catalysed by beta-glucosidase: PBP221_45720.

## Modules complete in this genome
* Trehalose biosynthesis, D-glucose-1P => trehalose (M00565)
* Glycogen biosynthesis, glucose-1P => glycogen/starch (M00854)
